Path2Models BMID000000141638: Aminoacyl-tRNA biosynthesis
Organism: Lactococcus lactis subsp. cremoris (strain SK11)
24 reactions and 25 genes.
The model assigns no subsystems; reactions are grouped by the KEGG pathway of their KEGG reaction, so a group may be only a fragment of its pathway. Arrows are two-way because the pipeline did not curate directions.

reaction | equation | compartment | EC | gene rule | PMID
MNXR55425_i: 10-Formyltetrahydrofolate:L-methionyl-tRNA N-formyltransferase | (6S)-5,6,7,8-tetrahydrofolate + N-formylmethionyl-tRNA(fMet) <-> 10-formyltetrahydrofolate(2-) + Met-tRNA(Met) | intracellular | 2.1.2.9 | LACR_2150 | -
MNXR48613_i: L-Methionine:tRNAMet ligase (AMP-forming) | H(+) + diphosphate(3-) + AMP + Met-tRNA(Met) <-> ATP + L-methionine zwitterion + tRNA(Met) | intracellular | 6.1.1.10 | LACR_0842 | -
MNXR55176_i: L-Cysteine:tRNA(Cys) ligase (AMP-forming) | H(+) + ATP + L-cysteine zwitterion + tRNA(Cys) <-> diphosphate(3-) + AMP + L-cysteinyl-tRNA(Cys) | intracellular | 6.1.1.16 | LACR_2043 | -
MNXR48610_i: L-Isoleucine:tRNA(Ile) ligase (AMP-forming) | H(+) + diphosphate(3-) + AMP + L-isoleucyl-tRNA(Ile) <-> L-isoleucine zwitterion + ATP + tRNA(Ile) | intracellular | 6.1.1.5 | LACR_2056 | -
MNXR48605_i: L-Asparagine:tRNA(Asn) ligase (AMP-forming) | H(+) + diphosphate(3-) + AMP + Asn-tRNA(Asn) <-> L-asparagine zwitterion + ATP + tRNA(Asn) | intracellular | 6.1.1.22 | LACR_2020 | -
MNXR48609_i: L-Histidine:tRNA(His) ligase (AMP-forming) | H(+) + diphosphate(3-) + AMP + L-histidyl-tRNA(His) <-> L-histidine zwitterion + ATP + tRNA(His) | intracellular | 6.1.1.21 | LACR_2228 | -
MNXR48614_i: L-Phenylalanine:tRNA(Ala) ligase (AMP-forming) | H(+) + diphosphate(3-) + AMP + L-phenylalanyl-tRNA(Phe) <-> ATP + tRNA(Phe) + L-phenylalanine | intracellular | 6.1.1.20 | LACR_2200 or LACR_2201 | -
MNXR48603_i: L-Arginine:tRNA(Arg) ligase (AMP-forming) | 2 H(+) + diphosphate(3-) + AMP + Arg-tRNA(Arg) <-> ATP + L-argininium(1+) + tRNA(Arg) | intracellular | 6.1.1.19 | LACR_2323 | -
MNXR48608_i: glycine:tRNA(Gly) ligase (AMP-forming) | H(+) + diphosphate(3-) + AMP + glycyl-tRNA(Gly) <-> glycine + ATP + tRNA(Gly) | intracellular | 6.1.1.14 | LACR_1196 or LACR_1197 | -
MNXR55086_i: L-Aspartate:tRNA(Asp) ligase (AMP-forming) | ATP + L-aspartate(1-) + tRNA(Asp) <-> diphosphate(3-) + AMP + L-aspartyl-tRNA(Asn) | intracellular | 6.1.1.12, 6.1.1.23 | LACR_2226 | -
MNXR36000_i: Asp-tRNA(Asn):L-glutamine amido-ligase (ADP-forming) | H2O + ATP + L-glutamine zwitterion + L-aspartyl-tRNA(Asn) <-> 2 H(+) + ADP + L-glutamate + Asn-tRNA(Asn) + phosphate | intracellular | 6.3.5.6 | LACR_0169 or LACR_0170 or LACR_0171 | -
MNXR59559_i: Glu-tRNA(Gln):L-glutamine amido-ligase(ADP-forming) | H2O + ATP + L-glutamine zwitterion + L-glutamyl-tRNA(Glu) <-> 2 H(+) + ADP + L-glutamate + Gln-tRNA(Gln) + phosphate | intracellular | 6.3.5.7 | LACR_0169 or LACR_0170 or LACR_0171 | -
MNXR59509_i: L-Glutamate:tRNA(Gln) ligase (AMP-forming) | H(+) + ATP + tRNA(Gln) + L-glutamate <-> diphosphate(3-) + AMP + L-glutamyl-tRNA(Glu) | intracellular | 6.1.1.24 | LACR_2346 | -
MNXR48752_i: L-glutamate:tRNA(Glu) ligase (AMP-forming) | ATP + L-glutamate + tRNA(Glu) <-> diphosphate(3-) + AMP + L-glutamyl-tRNA(Glu) | intracellular | 6.1.1.17, 6.1.1.24 | LACR_2346 | -
MNXR48615_i: L-Serine:tRNA(Ser) ligase (AMP-forming) | H(+) + diphosphate(3-) + AMP + L-seryl-tRNA(Ser) <-> ATP + L-serine + tRNA(Ser) | intracellular | 6.1.1.11 | LACR_1870 | -
MNXR60695_i: L-serine:tRNASec ligase (AMP-forming) | H(+) + ATP + L-serine + tRNA(Sec) <-> diphosphate(3-) + AMP + L-seryl-tRNA(Sec) | intracellular | 6.1.1.11 | LACR_1870 | -
MNXR50045_i: L-Valine:tRNAVal ligase (AMP-forming) | H(+) + diphosphate(3-) + AMP + L-valyl-tRNA(Val) <-> L-valine zwitterion + ATP + tRNA(Val) | intracellular | 6.1.1.9 | LACR_2479 | -
MNXR39686_i: L-Alanine:tRNA(Ala) ligase (AMP-forming) | H(+) + diphosphate(3-) + AMP + Ala-tRNA(Ala) <-> ATP + L-alanine zwitterion + tRNA(Ala) | intracellular | 6.1.1.7 | LACR_1887 | -
MNXR55679_i: L-Lysine:tRNALys ligase (AMP-forming) | H(+) + ATP + L-lysinium(1+) + MNXM95609 <-> diphosphate(3-) + AMP + L-lysyl-tRNA(Lys) | intracellular | 6.1.1.6 | LACR_0417 | -
MNXR48611_i: L-Leucine:tRNA(Leu) ligase (AMP-forming) | H(+) + diphosphate(3-) + AMP + Leu-tRNA(Leu) <-> L-leucine zwitterion + ATP + tRNA(Leu) | intracellular | 6.1.1.4 | LACR_0875 | -
MNXR48616_i: L-Threonine:tRNA(Thr) ligase (AMP-forming) | H(+) + diphosphate(3-) + AMP + L-threonyl-tRNA(Thr) <-> L-threonine zwitterion + ATP + tRNA(Thr) | intracellular | 6.1.1.3 | LACR_2181 | -
MNXR48617_i: L-Tryptophan -tRNA(Trp) ligase (AMP-forming) | H(+) + diphosphate(3-) + AMP + L-tryptophyl-tRNA(Trp) <-> ATP + tRNA(Trp) + L-tryptophan zwitterion | intracellular | 6.1.1.2 | LACR_0058 | -
MNXR39679_i: L-Tyrosine:tRNA(Tyr) ligase (AMP-forming) | H(+) + diphosphate(3-) + AMP + L-tyrosyl-tRNA(Tyr) <-> ATP + L-tyrosine zwitterion + tRNA(Tyr) | intracellular | 6.1.1.1 | LACR_0431 | -
MNXR39691_i: L-proline:tRNA(Pro) ligase (AMP-forming) | H(+) + diphosphate(3-) + AMP + L-prolyl-tRNA(Pro) <-> L-proline + ATP + tRNA(Pro) | intracellular | 6.1.1.15 | LACR_2432 | -

Genes: LACR_2150, LACR_2056, LACR_2020, LACR_2228, LACR_2200, LACR_2201, LACR_2323, LACR_2043, LACR_1196, LACR_1197, LACR_2226, LACR_1870, LACR_0842, LACR_2479, LACR_1887, LACR_0417, LACR_0875, LACR_2181, LACR_0058, LACR_0431, LACR_2432, LACR_0169, LACR_0170, LACR_0171, LACR_2346